One subsystem of AGORA 1.03 Bacteroides massiliensis B846dnLKV334 = Timone 84634 = DSM 17679 = JCM 13223, a genome-scale metabolic model of Bacteroides massiliensis B846dnLKV334 = Timone 84634 = DSM 17679 = JCM 13223: 11 reactions and 7 genes.

- Glyceraldehyde 3-phosphate + H+ + pyruvate -> CO2 + 1-deoxy-D-xylulose 5-phosphate in the cytosol. 1-deoxy-D-xylulose 5-phosphate synthase (EC 2.2.1.7), encoded by 1121098.3.peg.3238.
- 1-deoxy-D-xylulose 5-phosphate + H+ + NADPH <-> 2-C-methyl-D-erythritol 4-phosphate + NADP+ in the cytosol. 1-deoxy-D-xylulose reductoisomerase, reversible, encoded by g.29559.CDS.3368.
- 2-C-methyl-D-erythritol 4-phosphate + CTP + H+ -> 4-(cytidine 5-diphospho)-2-C-methyl-D-erythritol + Diphosphate in the cytosol. 2-C-methyl-D-erythritol 4-phosphate cytidylyltransferase (EC 2.7.7.60), encoded by g.29559.CDS.2964.
- 4-(cytidine 5-diphospho)-2-C-methyl-D-erythritol + ATP -> 2-phospho-4-(cytidine 5-diphospho)-2-C-methyl-D-erythritol + ADP + H+ in the cytosol. 4-(cytidine 5-diphospho)-2-C-methyl-D-erythritol kinase (EC 2.7.1.148), encoded by g.29559.CDS.464.
- 2-phospho-4-(cytidine 5-diphospho)-2-C-methyl-D-erythritol -> 2-C-methyl-D-erythritol 2,4-cyclodiphosphate + CMP in the cytosol. 2-C-methyl-D-erythritol 2,4-cyclodiphosphate synthase (EC 4.6.1.12), encoded by g.29559.CDS.3091.
- 2-C-methyl-D-erythritol 2,4-cyclodiphosphate + NADH -> 1-hydroxy-2-methyl-2-(E)-butenyl 4-diphosphate + H2O + NAD+ in the cytosol. 2C-methyl-D-erythritol 2,4 cyclodiphosphate dehydratase, encoded by g.29559.CDS.3947.
- 1-hydroxy-2-methyl-2-(E)-butenyl 4-diphosphate + H+ + NADH -> Dimethylallyl diphosphate + H2O + NAD+ in the cytosol. 1-hydroxy-2-methyl-2-(E)-butenyl 4-diphosphate reductase (dmpp) (EC 1.17.1.2), encoded by g.29559.CDS.113.
- 1-hydroxy-2-methyl-2-(E)-butenyl 4-diphosphate + H+ + NADPH <-> Dimethylallyl diphosphate + H2O + NADP+ in the cytosol. 4-hydroxy-3-methylbut-2-enyl diphosphate reductase (NADP), reversible, encoded by g.29559.CDS.113.
- 1-hydroxy-2-methyl-2-(E)-butenyl 4-diphosphate + H+ + NADH -> H2O + Isopentenyl diphosphate + NAD+ in the cytosol. 1-hydroxy-2-methyl-2-(E)-butenyl 4-diphosphate reductase (ipdp) (EC 1.17.1.2), encoded by g.29559.CDS.113.
- Farnesyl diphosphate + 4 Isopentenyl diphosphate -> all-trans-Heptaprenyl diphosphate + 4 Diphosphate in the cytosol. prenyl transferase, no gene assigned.
- 1-hydroxy-2-methyl-2-(E)-butenyl 4-diphosphate + H+ + NADPH -> H2O + Isopentenyl diphosphate + NADP+ in the cytosol. isopentenyl-diphosphateNAD(P)+ oxidoreductase, encoded by g.29559.CDS.113.

Genes: g.29559.CDS.464, g.29559.CDS.113, g.29559.CDS.3368, 1121098.3.peg.3238, g.29559.CDS.3947, g.29559.CDS.3091, g.29559.CDS.2964

Subsystem: Terpenoid backbone biosynthesis